Pentose phosphate pathway in Acidithiobacillus ferrooxidans (strain ATCC 23270 / DSM 14882 / NCIB 8455)
Subsystem of Path2Models BMID000000141497, a genome-scale metabolic model of Acidithiobacillus ferrooxidans (strain ATCC 23270 / DSM 14882 / NCIB 8455). It holds 21 reactions and 37 genes.
The model assigns no subsystems; reactions are grouped by the KEGG pathway of their KEGG reaction, so a group may be only a fragment of its pathway. Arrows are two-way because the pipeline did not curate directions.

- D-fructofuranose 1,6-bisphosphate(4-) <-> D-glyceraldehyde 3-phosphate + glycerone phosphate in the intracellular. D-fructose-1,6-bisphosphate D-glyceraldehyde-3-phosphate-lyase (glycerone-phosphate-forming) (EC 4.1.2.13), encoded by AFE_RS07785 [AFE_1676] or AFE_RS08365 [AFE_1802] or fba [AFE_3248] or MetaCyc_GH3S_1672_MONOMER or MetaCyc_GH3S_1798_MONOMER or MetaCyc_GH3S_3243_MONOMER. KEGG R01068, R01070.
- sedoheptulose 7-phosphate(2-) + D-glyceraldehyde 3-phosphate <-> D-xylulose 5-phosphate(2-) + D-ribose 5-phosphate in the intracellular. Sedoheptulose-7-phosphate:D-glyceraldehyde-3-phosphate glycolaldehyde transferase (EC 2.2.1.1), encoded by tkt [AFE_1843] or tkt [AFE_3252] or MetaCyc_GH3S_1839_MONOMER or MetaCyc_GH3S_3247_MONOMER. KEGG R01641.
- H(+) + AMP + 5-phosphoribosyl diphosphate <-> ATP + D-ribose 5-phosphate in the intracellular. ATP:D-ribose-5-phosphate diphosphotransferase (EC 2.7.6.1), encoded by AFE_RS12705 [AFE_2766] or MetaCyc_GH3S_2761_MONOMER. KEGG R01049.
- D-ribulose 5-phosphate(2-) <-> D-ribose 5-phosphate in the intracellular. D-ribose-5-phosphate aldose-ketose-isomerase (EC 5.3.1.20, 5.3.1.6), encoded by rpiA [AFE_0629] or MetaCyc_GH3S_629_MONOMER. KEGG R01056.
- alpha-D-ribose 1-phosphate(2-) <-> D-ribose 5-phosphate in the intracellular. D-Ribose 1,5-phosphomutase (EC 5.4.2.2, 5.4.2.7), encoded by AFE_RS10685 [AFE_2324]. KEGG R01057.
- D-xylulose 5-phosphate(2-) <-> D-ribulose 5-phosphate(2-) in the intracellular. D-Ribulose-5-phosphate 3-epimerase (EC 5.1.3.1), encoded by rpe [AFE_3247] or MetaCyc_GH3S_3242_MONOMER. KEGG R01529.
- CO(2) + D-ribulose 5-phosphate(2-) + NADPH <-> 6-phosphonatooxy-D-gluconate + NADP(+) in the intracellular. 6-phospho-D-gluconate:NADP+ 2-oxidoreductase (decarboxylating) (EC 1.1.1.-, 1.1.1.44), encoded by gnd [AFE_2024] or MetaCyc_GH3S_2019_MONOMER. KEGG R01528.
- H2O + 6-O-phosphono-D-glucono-1,5-lactone <-> H(+) + 6-phosphonatooxy-D-gluconate in the intracellular. 6-Phospho-D-glucono-1,5-lactone lactonohydrolase (EC 3.1.1.31), encoded by pgl [AFE_2833] or MetaCyc_GH3S_2828_MONOMER. KEGG R02035.
- H(+) + 6-O-phosphono-D-glucono-1,5-lactone + NADPH <-> NADP(+) + beta-D-glucose 6-phosphate(2-) in the intracellular. D-glucose-6-phosphate:NADP+ 1-oxidoreductase (EC 1.1.1.49), encoded by zwf [AFE_2025] or MetaCyc_GH3S_2020_MONOMER. KEGG R00835, R02736.
- alpha-D-glucose 6-phosphate(2-) <-> beta-D-glucose 6-phosphate(2-) in the intracellular. alpha-D-Glucose 6-phosphate ketol-isomerase (EC 5.1.3.15, 5.3.1.9), encoded by pgi [AFE_2924]. KEGG R02739.
- H(+) + D-glucono-1,5-lactone + NADPH <-> beta-D-glucose + NADP(+) in the intracellular. beta-D-Glucose:NADP+ 1-oxoreductase (EC 1.1.1.119, 1.1.1.47), encoded by AFE_RS08595 [AFE_1857] or AFE_RS10265 [AFE_2225] or MetaCyc_GH3S_1853_MONOMER or MetaCyc_GH3S_2220_MONOMER. KEGG R01521.
- H(+) + NADH(2-) + D-glucono-1,5-lactone <-> beta-D-glucose + NAD(+) in the intracellular. beta-D-Glucose:NAD+ 1-oxoreductase (EC 1.1.1.118, 1.1.1.47), encoded by AFE_RS08595 [AFE_1857] or AFE_RS10265 [AFE_2225]. KEGG R01520.
- beta-D-glucose + dioxygen <-> hydrogen peroxide + D-glucono-1,5-lactone in the intracellular. beta-D-Glucose:oxygen 1-oxidoreductase (EC 1.1.3.4, 1.1.3.5), encoded by AFE_RS08595 [AFE_1857] or AFE_RS10265 [AFE_2225]. KEGG R01522.
- H2O + D-glucono-1,5-lactone <-> H(+) + D-gluconate in the intracellular. D-Glucono-1,5-lactone lactonohydrolase (EC 3.1.1.17), no gene assigned. KEGG R01519.
- D-xylulose 5-phosphate(2-) + D-erythrose 4-phosphate(2-) <-> D-glyceraldehyde 3-phosphate + beta-D-fructofuranose 6-phosphate(2-) in the intracellular. D-Fructose 6-phosphate:D-glyceraldehyde-3-phosphate glycolaldehyde transferase (EC 2.2.1.1), encoded by tkt [AFE_1843] or tkt [AFE_3252] or MetaCyc_GH3S_1839_MONOMER or MetaCyc_GH3S_3247_MONOMER. KEGG R01067, R01830.
- D-erythrose 4-phosphate(2-) + beta-D-fructofuranose 6-phosphate(2-) <-> sedoheptulose 7-phosphate(2-) + D-glyceraldehyde 3-phosphate in the intracellular. sedoheptulose-7-phosphate:D-glyceraldehyde-3-phosphate glyceronetransferase (EC 2.2.1.2), encoded by tal [AFE_0419] or MetaCyc_GH3S_419_MONOMER. KEGG R01827, R08575.
- H(+) + D-fructofuranose 1,6-bisphosphate(4-) + ADP <-> ATP + beta-D-fructofuranose 6-phosphate(2-) in the intracellular. ATP:D-fructose-6-phosphate 1-phosphotransferase (EC 2.7.1.11), encoded by AFE_RS08380 [AFE_1807] or AFE_RS00885 [AFE_0189] or glpX [AFE_3253]. KEGG R00756, R04779.
- H2O + D-fructofuranose 1,6-bisphosphate(4-) <-> beta-D-fructofuranose 6-phosphate(2-) + phosphate in the intracellular. D-Fructose-1,6-bisphosphate 1-phosphohydrolase (EC 3.1.3.11), encoded by AFE_RS00885 [AFE_0189] or glpX [AFE_3253] or AFE_RS08380 [AFE_1807] or MetaCyc_GH3S_189_MONOMER or MetaCyc_GH3S_3248_MONOMER. KEGG R00762, R04780.
- beta-D-fructofuranose 6-phosphate(2-) <-> alpha-D-glucose 6-phosphate(2-) in the intracellular. alpha-D-Glucose 6-phosphate ketol-isomerase (EC 5.3.1.9), encoded by pgi [AFE_2924] or MetaCyc_GH3S_2919_MONOMER. KEGG R02740.
- H(+) + AMP + D-fructofuranose 1,6-bisphosphate(4-) <-> ADP + beta-D-fructofuranose 6-phosphate(2-) in the intracellular. ADP:D-fructose-6-phosphate 1-phosphotransferase (EC 2.7.1.146), encoded by AFE_RS00885 [AFE_0189] or AFE_RS08380 [AFE_1807] or glpX [AFE_3253]. KEGG R05805, R09084.
- 5-phosphoribosyl diphosphate + ADP <-> ATP + alpha-D-ribose 1,5-bisphosphate in the intracellular. ATP:ribose-1,5-bisphosphate phosphotransferase (EC 2.7.4.23), encoded by AFE_RS10530 [AFE_2286] or MetaCyc_GH3S_2281_MONOMER. KEGG R06836.

Genes: AFE_RS07785, AFE_RS08365, fba, MetaCyc_GH3S_1672_MONOMER, MetaCyc_GH3S_1798_MONOMER, MetaCyc_GH3S_3243_MONOMER, AFE_RS08380, AFE_RS00885, glpX, MetaCyc_GH3S_189_MONOMER, MetaCyc_GH3S_3248_MONOMER, pgi, MetaCyc_GH3S_2919_MONOMER, AFE_RS10530, MetaCyc_GH3S_2281_MONOMER, AFE_RS12705, MetaCyc_GH3S_2761_MONOMER, tkt, MetaCyc_GH3S_1839_MONOMER, MetaCyc_GH3S_3247_MONOMER, rpiA, MetaCyc_GH3S_629_MONOMER, rpe, MetaCyc_GH3S_3242_MONOMER, gnd, MetaCyc_GH3S_2019_MONOMER, pgl, MetaCyc_GH3S_2828_MONOMER, zwf, MetaCyc_GH3S_2020_MONOMER, AFE_RS08595, AFE_RS10265, MetaCyc_GH3S_1853_MONOMER, MetaCyc_GH3S_2220_MONOMER, tal, MetaCyc_GH3S_419_MONOMER, AFE_RS10685